One subsystem of Path2Models BMID000000142196, a genome-scale metabolic model of Streptococcus suis D12: 2 reactions and 2 genes.
The model assigns no subsystems; reactions are grouped by the KEGG pathway of their KEGG reaction, so a group may be only a fragment of its pathway. Arrows are two-way because the pipeline did not curate directions.

1. Benzoyl phosphate phosphohydrolase, EC 3.6.1.7
   H2O + Benzoyl phosphate <=> 2 H(+) + benzoate + phosphate  (intracellular)
   Genes: SSUD12_1690

2. Acylamide aminohydrolase, EC 3.5.1.13, 3.5.1.4, 3.5.5.1
   H2O + benzamide <=> NH4(+) + benzoate  (intracellular)
   Genes: SSUD12_0288

Subsystem: Aminobenzoate degradation